Steroid degradation in Bacillus cereus (strain AH820)
Subsystem of Path2Models BMID000000140499, a genome-scale metabolic model of Bacillus cereus (strain AH820). It holds 10 reactions and 2 genes.
The model assigns no subsystems; reactions are grouped by the KEGG pathway of their KEGG reaction, so a group may be only a fragment of its pathway. Arrows are two-way because the pipeline did not curate directions.

1. 3-Oxo-5alpha-steroid:(acceptor) delta4-oxidoreductase, EC 1.3.99.5
   5alpha-androstane-3,17-dione + an oxidized electron acceptor <-> androstenedione + AH2  (intracellular)

2. androstenedione:acceptor Delta1-oxidoreductase, EC 1.3.99.4
   androstenedione + an oxidized electron acceptor <-> AH2 + androsta-1,4-diene-3,17-dione  (intracellular)

3. androsta-1,4-diene-3,17-dione,NADH:oxygen oxidoreductase (9alpha-hydroxylating), EC 1.14.13.142
   H2O + 9alpha-hydroxyandrosta-1,4-diene-3,17-dione + NAD(+) <-> H(+) + NADH(2-) + androsta-1,4-diene-3,17-dione + dioxygen  (intracellular)

4. dehydroepiandrosterone:NAD+ oxidoreductase, EC 1.1.1.145, 1.1.1.51
   H(+) + NADH(2-) + 5-androstene-3,17-dione <-> dehydroepiandrosterone + NAD(+)  (intracellular)
   Genes: MetaCyc_GHSL_3260_MONOMER

5. cholest-4-en-3-one,NADH:oxygen oxidoreductase (26-hydroxylating), EC 1.14.13.141
   H2O + 3-oxocholest-4-en-26-ol + NAD(+) <-> H(+) + NADH(2-) + dioxygen + cholest-4-en-3-one  (intracellular)
   Genes: MetaCyc_GHSL_2658_MONOMER

6. 3,4-Dihydroxy-9,10-secoandrosta-1,3,5(10)-triene-9,17-dione:oxygen 4,5-oxidoreductase (decyclizing), EC 1.13.11.25
   H(+) + 3-Hydroxy-5,9,17-trioxo-4,5:9,10-disecoandrosta-1(10),2-dien-4-oate <-> 3,4-dihydroxy-9,10-secoandrosta-1,3,5(10)-triene-9,17-dione + dioxygen  (intracellular)

7. 3-hydroxy-9,10-secoandrosta-1,3,5(10)-triene-9,17-dione,FMNH2:oxygen oxidoreductase, EC 1.14.14.12
   H(+) + H2O + 3,4-dihydroxy-9,10-secoandrosta-1,3,5(10)-triene-9,17-dione + flavin mononucleotide <-> FMNH2 + dioxygen + 3-hydroxy-9,10-secoandrosta-1,3,5(10)-triene-9,17-dione  (intracellular)

8. R09885
   3-hydroxy-9,10-secoandrosta-1,3,5(10)-triene-9,17-dione <-> 9alpha-hydroxyandrosta-1,4-diene-3,17-dione  (intracellular)

9. Testosterone:NADP+ 17-oxidoreductase, EC 1.1.1.239, 1.1.1.51, 1.1.1.62, 1.1.1.63, 1.1.1.64
   H(+) + androstenedione + NADPH <-> testosterone + NADP(+)  (intracellular)
   Genes: MetaCyc_GHSL_3260_MONOMER

10. 4,5:9,10-diseco-3-hydroxy-5,9,17-trioxoandrosta-1(10),2-diene-4-oate hydrolase ( (2Z,4Z)-2-hydroxyhexa-2,4-dienoate-forming), EC 3.7.1.17
   H2O + 3-Hydroxy-5,9,17-trioxo-4,5:9,10-disecoandrosta-1(10),2-dien-4-oate <-> H(+) + 2-Hydroxy-cis-hex-2,4-dienoate + 9,17-dioxo-1,2,3,4,10,19-hexanorandrostan-5-oate  (intracellular)